EMBL GEMs Actinomyces gerencseriae DSM 6844: Folate Metabolism
Organism: Actinomyces gerencseriae DSM 6844
10 reactions and 8 genes.
The model file names no subsystems; reactions are grouped by the subsystem or pathway that their identifiers have in BiGG, VMH, KEGG or MetaCyc, so a group may be only a fragment of its pathway.

1. Folate reductase, EC 1.5.1.3
   NADPH + Folate → 7,8-Dihydrofolate + NADP+  (cytosol)
   Genes: WP_026407666.1

2. Glycolaldehyde dehydrogenase, EC 1.2.1.21
   Glycolaldehyde + H2O + NAD+ → Glycolate + 2 H+ + NADH  (cytosol)

3. 2-amino-4-hydroxy-6-hydroxymethyldihydropteridine diphosphokinase
   ATP + 2 Amino 4 hydroxy 6 hydroxymethyl 7 8 dihydropteridine → AMP + H+ + 2 Amino 4 hydroxy 6 hydroxymethyl 7 8 dihydropteridine diphosphate  (cytosol)
   Genes: WP_026407455.1

4. Dihydropteroate synthase, EC 2.5.1.15
   4-Aminobenzoate + 2 Amino 4 hydroxy 6 hydroxymethyl 7 8 dihydropteridine diphosphate → Dihydropteroate + Diphosphate  (cytosol)
   Genes: WP_026407455.1 or WP_026407456.1

5. Methylenetetrahydrofolate dehydrogenase (NADP), EC 1.5.1.5
   5,10-Methylenetetrahydrofolate + NADP+ ⇌ 5,10-Methenyltetrahydrofolate + NADPH  (cytosol)
   Genes: WP_026406298.1 or WP_026407624.1

6. Methenyltetrahydrofolate cyclohydrolase, EC 3.5.4.9
   H2O + 5,10-Methenyltetrahydrofolate ⇌ 10-Formyltetrahydrofolate + H+  (cytosol)
   Genes: WP_026406298.1 or WP_026406855.1 or WP_026407624.1

7. Formyltetrahydrofolate deformylase, EC 3.5.1.10
   10-Formyltetrahydrofolate + H2O → Formate + H+ + 5,6,7,8-Tetrahydrofolate  (cytosol)
   Genes: WP_026406290.1

8. Formate-tetrahydrofolate ligase, EC 6.3.4.3
   ATP + Formate + 5,6,7,8-Tetrahydrofolate → 10-Formyltetrahydrofolate + ADP + Phosphate  (cytosol)
   Genes: WP_026406855.1

9. Methylenetetrahydrofolate dehydrogenase  NAD, EC 1.5.1.15
   5,10-Methylenetetrahydrofolate + NAD+ → 5,10-Methenyltetrahydrofolate + NADH  (cytosol)
   Genes: WP_026406298.1

10. 5 10 methylenetetrahydrofolatereductase  NADPH, EC 1.5.1.20
   2 H+ + 5,10-Methylenetetrahydrofolate + NADPH → 5-Methyltetrahydrofolate + NADP+  (cytosol)
   Genes: WP_051268714.1